One subsystem of Gut microbiome atlas model msp_0350, a genome-scale metabolic model of Fournierella massiliensis (metagenomic species pangenome msp_0350): 8 reactions.
The model file names no subsystems; reactions are grouped by the subsystem or pathway that their identifiers have in BiGG, VMH, KEGG or MetaCyc, so a group may be only a fragment of its pathway.

- H2O + NADP + 2,5-Dioxopentanoate -> NADPH + 2-Oxoglutarate + 2 H+ in the cytosol. 2,5-dioxopentanoate:NADP+ 5-oxidoreductase (EC 1.2.1.26), no gene assigned.
- H2O + 2 NAD + UDP-glucose -> 2 NADH + 3 H+ + UDPglucuronate in the cytosol. UDPglucose:NAD+ oxidoreductase (EC 1.1.1.22), no gene assigned.
- NADP + Xylose <-> NADPH + H+ + D-Xylonolactone in the cytosol. D-xylose:NADP+ 1-oxidoreductase (EC 1.1.1.179), no gene assigned.
- ATP + D-Lyxulose -> ADP + D-Xylulose5-phosphate in the cytosol. ATP:D-xylulose 5-phosphotransferase (EC 2.7.1.17), no gene assigned.
- L-ribulose-5-phosphate <-> D-Xylulose5-phosphate in the cytosol. L-ribulose-5-phosphate 4-epimerase (EC 5.1.3.4), no gene assigned.
- NADH + H+ + L-Arabinose -> NAD + L-Lyxitol in the cytosol. L-Arabitol:NAD+ 1-oxidoreductase (EC 1.1.1.21), no gene assigned.
- NADPH + H+ + L-Arabinose -> NADP + L-Lyxitol in the cytosol. L-Arabitol:NADP+ 1-oxidoreductase (EC 1.1.1.21), no gene assigned.
- D-Mannonate -> H2O + 2-keto-3-deoxygluconate in the cytosol. D-mannonate hydro-lyase (EC 4.2.1.8), no gene assigned.

Subsystem: Pentose and glucuronate interconversions